Flagellar assembly - Sphingomonas sp. AAP5
KEGG pathway saap02040
Organism: Sphingomonas sp. AAP5 (Prokaryotes > Bacteria > Alphaproteobacteria > Sphingomonas)
Projected from a reference pathway through KEGG orthologs, so not all of it need apply to this organism.
Class: Cellular Processes > Cell motility

[Genes]
* fliE (E2E30_14640): (GenBank) flagellar hook-basal body complex protein FliE [K02408]
* fliE (E2E30_20595): (GenBank) flagellar hook-basal body complex protein FliE [K02408]
* fliF (E2E30_14645): (GenBank) flagellar M-ring protein FliF [K02409]
* fliG (E2E30_14650): (GenBank) flagellar motor switch protein FliG [K02410]
* E2E30_14655: flagellar biosynthesis protein FliH [K02411]
* E2E30_14660: FliI/YscN family ATPase [K02412; EC 7.4.2.8]
* E2E30_14665: hypothetical protein [K02413]
* E2E30_14675: flagellar basal body-associated FliL family protein [K02415]
* E2E30_14680: flagellar motor switch protein FliM [K02416]
* fliN (E2E30_14685): (GenBank) flagellar motor switch protein FliN [K02417]
* E2E30_14690: flagellar biogenesis protein [K02418]
* fliP (E2E30_14695): (GenBank) flagellar type III secretion system pore protein FliP [K02419]
* fliQ (E2E30_14700): (GenBank) flagellar biosynthesis protein FliQ [K02420]
* fliR (E2E30_14710): (GenBank) flagellar biosynthetic protein FliR [K02421]
* flhA (E2E30_17470): (GenBank) flagellar biosynthesis protein FlhA [K02400]
* E2E30_14715: flagellar biosynthesis protein FlhB [K02401]
* E2E30_17450: hypothetical protein [K02386]
* flgB (E2E30_17435): (GenBank) flagellar basal body rod protein FlgB [K02387]
* flgC (E2E30_17430): (GenBank) flagellar basal body rod protein FlgC [K02388]
* E2E30_17425: flagellar hook assembly protein FlgD [K02389]
* E2E30_17420: flagellar hook protein FlgE [K02390]
* E2E30_17415: flagellar hook-basal body complex protein [K02391]
* flgG (E2E30_17410): (GenBank) flagellar basal-body rod protein FlgG [K02392]
* E2E30_17405: flagellar basal body L-ring protein FlgH [K02393]
* E2E30_17400: flagellar basal body P-ring protein FlgI [K02394]
* E2E30_17395: rod-binding protein [K02395]
* flgK (E2E30_17390): (GenBank) flagellar hook-associated protein FlgK [K02396]
* E2E30_17385: flagellar biosynthesis protein FlgL [K02397]
* E2E30_14630: flagellin FliC [K02406]
* E2E30_14720: flagellar hook protein [K02407]
* E2E30_14725: flagellar protein FliS [K02422]
* motA (E2E30_17380): (GenBank) flagellar motor stator protein MotA [K02556]
* E2E30_17440: biopolymer transporter ExbB [K02556]
* E2E30_17375: flagellar motor protein [K02557]
* E2E30_17455: flagellar biosynthesis anti-sigma factor FlgM [K02398]
* rpoD (E2E30_03390): (GenBank) RNA polymerase sigma factor RpoD [K03086]
* rpoN (E2E30_18030): (GenBank) RNA polymerase factor sigma-54 [K03092]
* E2E30_14635: AAA family ATPase [K10943]
* E2E30_17475: sigma-70 family RNA polymerase sigma factor [K02405]
* E2E30_14670
